Toluene degradation in Chlamydia trachomatis G/SotonG1
Subsystem of Path2Models BMID000000142274, a genome-scale metabolic model of Chlamydia trachomatis G/SotonG1. It holds 1 reaction and 1 gene.
The model assigns no subsystems; reactions are grouped by the KEGG pathway of their KEGG reaction, so a group may be only a fragment of its pathway. Arrows are two-way because the pipeline did not curate directions.

1. Toluene,NADPH:oxogen oxidoreductase (3-hydroxylating) (MNXR15357_i), EC 1.14.13.-
   H2O + 3-phenylphenol + NADP(+) <=> H(+) + dioxygen + NADPH + toluene  (intracellular)
   Genes: SOTONG1_00630